A KEGG organism pathway
Organism: Brucella abortus A13334 (Prokaryotes > Bacteria > Alphaproteobacteria > Brucella)
Derived from the reference map by orthology, which does not show that the pathway is active here.

Reaction sequence 1:
1) L-Glutamate => N-Acetyl-L-glutamate. Acetyl-CoA + L-Glutamate <=> CoA + N-Acetyl-L-glutamate (R00259, EC 2.3.1.1). Catalysed by glutamate N-acetyltransferase / amino-acid N-acetyltransferase: BAA13334_I00884.
2) N-Acetyl-L-glutamate => N-Acetyl-L-glutamate 5-phosphate. ATP + N-Acetyl-L-glutamate <=> ADP + N-Acetyl-L-glutamate 5-phosphate (R02649, EC 2.7.2.8). Catalysed by acetylglutamate kinase: BAA13334_II01755.
3) N-Acetyl-L-glutamate 5-phosphate => N-Acetyl-L-glutamate 5-semialdehyde. N-Acetyl-L-glutamate 5-semialdehyde + Orthophosphate + NADP+ <=> N-Acetyl-L-glutamate 5-phosphate + NADPH + H+ (R03443, EC 1.2.1.38). Catalysed by N-acetyl-gamma-glutamyl-phosphate reductase: BAA13334_I02709.
4) N-Acetyl-L-glutamate 5-semialdehyde => N-Acetylornithine. N-Acetylornithine + 2-Oxoglutarate <=> N-Acetyl-L-glutamate 5-semialdehyde + L-Glutamate (R02283, EC 2.6.1.11). Catalysed by acetylornithine/N-succinyldiaminopimelate aminotransferase: BAA13334_I03440.
5) N-Acetylornithine <=> L-Ornithine. N-Acetylornithine + L-Glutamate <=> L-Ornithine + N-Acetyl-L-glutamate (R02282, EC 2.3.1.35). Catalysed by glutamate N-acetyltransferase / amino-acid N-acetyltransferase: BAA13334_I00884.

Reaction sequence 2:
1) Carbamoyl phosphate + L-Ornithine => L-Citrulline. Carbamoyl phosphate + L-Ornithine <=> Orthophosphate + L-Citrulline (R01398, EC 2.1.3.3). Catalysed by ornithine carbamoyltransferase: BAA13334_I03438.
2) L-Citrulline + L-Aspartate => N-(L-Arginino)succinate. ATP + L-Citrulline + L-Aspartate <=> AMP + Diphosphate + N-(L-Arginino)succinate (R01954, EC 6.3.4.5). Catalysed by argininosuccinate synthase: BAA13334_I00356.
3) N-(L-Arginino)succinate => L-Arginine + Fumarate. N-(L-Arginino)succinate <=> Fumarate + L-Arginine (R01086, EC 4.3.2.1). Catalysed by argininosuccinate lyase: BAA13334_I00822.

Reaction sequence 3 (genes listed for only part of it):
1) Ammonia => L-Glutamine. ATP + L-Glutamate + Ammonia <=> ADP + Orthophosphate + L-Glutamine (R00253, EC 6.3.1.2). Catalysed by glutamine synthetase: BAA13334_I02373, BAA13334_II00967, BAA13334_II01024.
2) L-Glutamine => Carbamoyl phosphate. 2 ATP + L-Glutamine + HCO3- + H2O <=> 2 ADP + Orthophosphate + L-Glutamate + Carbamoyl phosphate (R00575, EC 6.3.5.5). Catalysed by carbamoyl-phosphate synthase large subunit: BAA13334_I01595; carbamoyl-phosphate synthase small subunit: BAA13334_I01602.
3) Carbamoyl phosphate => L-Citrulline. Reaction R01398 (BAA13334_I03438), as in step 1 of reaction sequence 2.
4) L-Citrulline => N-(L-Arginino)succinate. Reaction R01954 (BAA13334_I00356), as in step 2 of reaction sequence 2.
5) N-(L-Arginino)succinate => L-Arginine. Reaction R01086 (BAA13334_I00822), as in step 3 of reaction sequence 2.
6) L-Arginine => CO2 + Ammonia. Reaction R13308. No gene is listed for this step.

Further reactions:
L-Arginine => L-Ornithine + Urea. L-Arginine + H2O <=> L-Ornithine + Urea (R00551, EC 3.5.3.1). Catalysed by arginase: BAA13334_II00770.
L-Glutamate <=> Ammonia. L-Glutamate + NAD+ + H2O <=> 2-Oxoglutarate + Ammonia + NADH + H+ (R00243, EC 1.4.1.2). Catalysed by glutamate dehydrogenase: BAA13334_I01076.
L-Glutamate <=> Ammonia. L-Glutamate + NADP+ + H2O <=> 2-Oxoglutarate + Ammonia + NADPH + H+ (R00248, EC 1.4.1.4). Catalysed by glutamate dehydrogenase (NADP+): BAA13334_I00098.
L-Glutamine => Ammonia. L-Glutamine + H2O <=> L-Glutamate + Ammonia (R00256, EC 3.5.1.2, 6.3.5.5). Catalysed by glutaminase: BAA13334_II01566; carbamoyl-phosphate synthase large subunit: BAA13334_I01595; carbamoyl-phosphate synthase small subunit: BAA13334_I01602; phosphoribosylformylglycinamidine synthase subunit PurQ / glutaminase: BAA13334_I02624.
Urea => Ammonia + HCO3-. Urea + 2 H2O <=> HCO3- + 2 Ammonia (R13420, EC 3.5.1.5). Catalysed by urease subunit alpha: BAA13334_I01804, BAA13334_I03495; urease subunit beta: BAA13334_I01805, BAA13334_I03496; urease subunit gamma: BAA13334_I01807, BAA13334_I03499.
2-Oxoglutarate => L-Glutamate. L-Aspartate + 2-Oxoglutarate <=> Oxaloacetate + L-Glutamate (R00355, EC 2.6.1.1). Catalysed by aspartate aminotransferase: BAA13334_I01584.

Name of this pathway: Arginine biosynthesis - Brucella abortus A13334
KEGG pathway baa00220
Class: Metabolism > Amino acid metabolism

Modules complete in this genome:
Ornithine biosynthesis, glutamate => ornithine (M00028)
Arginine biosynthesis, ornithine => arginine (M00844)
